One subsystem of Acidaminococcus sp. D21 (cgj-tang/MAMBO_MCMC_run), a genome-scale metabolic model of Acidaminococcus intestini: 3 reactions and 2 genes.
The model file names no subsystems; reactions are grouped by the subsystem or pathway that their identifiers have in BiGG, VMH, KEGG or MetaCyc, so a group may be only a fragment of its pathway.

1. 4-hydroxy-3-methylbut-2-enyl diphosphate reductase (NADP), reversible, EC 1.17.1.2
   1-hydroxy-2-methyl-2-(E)-butenyl 4-diphosphate + H+ + NADPH <=> Dimethylallyl diphosphate + H2O + NADP+  (cytosol)

2. 1-deoxy-D-xylulose reductoisomerase, reversible, EC 1.1.1.267
   1-deoxy-D-xylulose 5-phosphate + H+ + NADPH <=> 2-C-methyl-D-erythritol 4-phosphate + NADP+  (cytosol)
   Genes: 0000000.0.peg.1349

3. Hydroxymethylglutaryl-CoA lyase, EC 4.1.3.4
   Hydroxymethylglutaryl-CoA => acetoacetate + Acetyl-CoA  (cytosol)
   Genes: 0000000.0.peg.686

Genes: 0000000.0.peg.1349, 0000000.0.peg.686

Subsystem: Terpenoid backbone biosynthesis